De Novo Triacylglycerol Biosynthesis TG(a-21:0/i-19:0/12:0) (SMP0038591, PW039495)

Organism: Homo sapiens
Category: Metabolic

Description:
A triglyceride (TG, triacylglycerol, TAG, or triacylglyceride) is an ester derived from glycerol and three fatty acids. Triglycerides are the main constituents of body fat in humans and other animals, as well as vegetable fat. They are also present in the blood to enable the bidirectional transference of adipose fat and blood glucose from the liver, and are a major component of human skin oils. (Wikipedia) De novo biosynthesis of triglycerides is also known as the phosphatidic acid pathway, and it is mainly associated with the liver and adipose tissue. All membrane-localized enzymes are coloured dark green in the image. First, dihydroxyacetone phosphate (or glycerone phosphate) from glycolysis is used by the cytosolic enzyme glycerol-3-phosphate dehydrogenase [NAD(+)] to synthesize sn-glycerol 3-phosphate. Second, the mitochondrial outer membrane enzyme glycerol-3-phosphate acyltransferase esterifies an acyl-group to the sn-1 position of sn-glycerol 3-phosphate to form 1-acyl-sn-glycerol 3-phosphate (lysophosphatidic acid or LPA). The next three steps are localized to the endoplasmic reticulum membrane. The enzyme 1-acyl-sn-glycerol-3-phosphate acyltransferase converts LPA into phosphatidic acid (1,2-diacyl-sn-glycerol 3-phosphate) by esterifying an acyl-group to the sn-2 position of the glycerol backbone. Next, magnesium-dependent phosphatidate phosphatase catalyzes the conversion of phosphatidic acid into diacylglycerol. Last, the enzyme diacylglycerol O-acyltransferase synthesizes triacylglycerol from diacylglycerol and a fatty acyl-CoA.

Reactions:
1. NADH + Dihydroxyacetone phosphate + Hydrogen Ion => NAD + Glycerol 3-phosphate; catalysed by Glycerol-3-phosphate dehydrogenase [NAD(+)], cytoplasmic (GPD1)
2. Anteisoheneicosanoyl-CoA + Glycerol 3-phosphate => Coenzyme A + LPA(a-21:0/0:0); catalysed by Glycerol-3-phosphate acyltransferase 1, mitochondrial (GPAM)
3. Isononadecanoyl-CoA + LPA(a-21:0/0:0) => Coenzyme A + PA(a-21:0/i-19:0); catalysed by 1-acyl-sn-glycerol-3-phosphate acyltransferase alpha (AGPAT1)
4. Water + PA(a-21:0/i-19:0) => DG(a-21:0/i-19:0/0:0) + Phosphate; catalysed by Phosphatidate phosphatase LPIN1 (LPIN1)
5. DG(a-21:0/i-19:0/0:0) + Lauroyl-CoA => Coenzyme A + TG(a-21:0/i-19:0/12:0); catalysed by Diacylglycerol O-acyltransferase 1 (DGAT1)

Linked pathways:
Glycolysis via Dihydroxyacetone phosphate

Proteins:
Glycerol-3-phosphate acyltransferase 1, mitochondrial (GPAM, Q9HCL2); Glycerol-3-phosphate dehydrogenase [NAD(+)], cytoplasmic (GPD1, P21695); 1-acyl-sn-glycerol-3-phosphate acyltransferase alpha (AGPAT1, Q99943); Diacylglycerol O-acyltransferase 1 (DGAT1, O75907); Phosphatidate phosphatase LPIN1 (LPIN1, Q14693)

Metabolites:
Anteisoheneicosanoyl-CoA; Coenzyme A; DG(a-21:0/i-19:0/0:0); Dihydroxyacetone phosphate; Glycerol 3-phosphate; Hydrogen Ion; Isononadecanoyl-CoA; LPA(a-21:0/0:0); Lauroyl-CoA; NAD; NADH; PA(a-21:0/i-19:0); Phosphate; TG(a-21:0/i-19:0/12:0); Water

References:
PMID 18238778, PMID 21873652, PMID 16214399, PMID 8944226, PMID 24549054, PMID 7772607, PMID 14702039, PMID 17974005